pyrimidine deoxyribonucleotides de novo biosynthesis II in an organism or community that the file does not name
Subsystem of output_orthofinder_from_UTI89 (PaulineGHG/aucomana), a genome-scale metabolic model of an organism or community that the file does not name. It holds 7 reactions and 8 genes.

1. NrdD subunit of ribonucleoside-triphosphate reductase and anaerobic nucleoside-triphosphate reductase activating system
   formate + CTP + H+ => dCTP + CO2 + H2O  (cytosol)
   Genes: ECIAI1_4470

2. 2'-deoxycytidine 5'-triphosphate deaminase
   H+ + dCTP + H2O => ammonium + dUTP  (cytosol)
   Genes: ECIAI1_2141

3. deoxyuridine 5'-triphosphate nucleotidohydrolase
   dUTP + H2O => H+ + dUMP + diphosphate  (cytosol)
   Genes: ECIAI1_3811

4. thymidylate synthetase
   a 5,10-methylenetetrahydrofolate + dUMP => dTMP + a 7,8-dihydrofolate  (cytosol)
   Genes: (ECIAI1_2935) or (ECIAI1_4041)

5. putative thymidylate kinase
   ATP + dTMP => ADP + dTDP  (cytosol)
   Genes: (ECIAI1_1133) or (ECIAI1_1132)

6. nucleoside diphosphate kinase
   dTDP + ATP => dTTP + ADP  (cytosol)
   Genes: ECIAI1_2570

7. NrdD subunit of ribonucleoside-triphosphate reductase and anaerobic nucleoside-triphosphate reductase activating system
   formate + UTP + H+ => dUTP + CO2 + H2O  (cytosol)
   Genes: ECIAI1_4470

Genes: ECIAI1_2141, ECIAI1_2570, ECIAI1_1133, ECIAI1_1132, ECIAI1_3811, ECIAI1_4470, ECIAI1_2935, ECIAI1_4041